Aromatic Compounds Degradation, B Ketoadipate pathway in an organism or community that the file does not name
Subsystem of SRR9205709.asm1 (Gibbons-Lab/2021_microbiome_course_data), a genome-scale metabolic model of an organism or community that the file does not name. It holds 5 reactions.
The model file names no subsystems; reactions are grouped by the subsystem or pathway that their identifiers have in BiGG, VMH, KEGG or MetaCyc, so a group may be only a fragment of its pathway.

- 3-Dehydroshikimate => 3,4-Dihydroxybenzoate + H2O in the cytosol. Dehydroshikimate dehydratase (EC 4.2.1.118), no gene assigned.
- 3,4-Dihydroxybenzoate + O2 => Cis,cis-Butadiene-1,2,4-tricarboxylate + 2 H+ in the cytosol. Protocatechuate 3 4 dioxygenase (EC 1.13.11.3), no gene assigned.
- Cis,cis-Butadiene-1,2,4-tricarboxylate + H+ => 4-Carboxymuconolactone in the cytosol. 3 carboxy cis cis muconate cycloisomerase (EC 5.5.1.2), no gene assigned.
- 5-Oxo-4,5-dihydrofuran-2-acetate + H2O => 3-Oxoadipate + H+ in the cytosol. 3-oxoadipate enol-lactone hydrolase (EC 3.1.1.24), no gene assigned.
- 3-Oxoadipate + Succinyl-CoA => 3-Oxoadipyl-CoA + Succinate in the cytosol. 3-oxoadipate CoA-transferase (EC 2.8.3.6), no gene assigned.